Folate biosynthesis in an organism or community that the file does not name
Subsystem of SRR9222152.asm1 (Gibbons-Lab/2021_microbiome_course_data), a genome-scale metabolic model of an organism or community that the file does not name. It holds 6 reactions and 3 genes.
The model file names no subsystems; reactions are grouped by the subsystem or pathway that their identifiers have in BiGG, VMH, KEGG or MetaCyc, so a group may be only a fragment of its pathway.

1. DACL
   4-aminobenzoate-glutamate + H2O + H+ ⇌ 4-Aminobenzoate + D-Glutamate  (cytosol)

2. Dihydropteroate synthase
   2 Amino 4 hydroxy 6 hydroxymethyl 7 8 dihydropteridine + 4-Aminobenzoate → Dihydropteroate + H2O  (cytosol)
   Genes: k141_133_35
   MetaNetX MNXR142732

3. Dihydrofolate:NAD+ oxidoreductase, EC 1.5.1.3
   Folate + H+ + Nicotinamide adenine dinucleotide - reduced → 7,8-Dihydrofolate + Nicotinamide adenine dinucleotide  (cytosol)
   Genes: k141_1081_96
   KEGG R02235; MetaNetX MNXR97399

4. Dihydroneopterin aldolase
   Dihydroneopterin → 2 Amino 4 hydroxy 6 hydroxymethyl 7 8 dihydropteridine + Glycolaldehyde  (cytosol)
   Genes: k141_1195_45
   MetaNetX MNXR138235

5. 5,6,7,8-Tetrahydrofolate:NAD+ oxidoreductase, EC 1.5.1.3
   Folate + 2 H+ + 2 Nicotinamide adenine dinucleotide - reduced → 2 Nicotinamide adenine dinucleotide + 5,6,7,8-Tetrahydrofolate  (cytosol)
   Genes: k141_1081_96
   KEGG R00937; MetaNetX MNXR104809

6. 5,6,7,8-Tetrahydrofolate:NADP+ oxidoreductase, EC 1.5.1.3
   Folate + 2 H+ + 2 Nicotinamide adenine dinucleotide phosphate - reduced → 2 Nicotinamide adenine dinucleotide phosphate + 5,6,7,8-Tetrahydrofolate  (cytosol)
   Genes: k141_1081_96
   KEGG R00940; MetaNetX MNXR104810

Genes: k141_1081_96, k141_1195_45, k141_133_35